AGORA2 Bacillus cereus AH1134: Benzoate degradation
Organism: Bacillus cereus AH1134
3 reactions and 3 genes.

- 2-Hydroxymuconate <=> 4-Oxalocrotonate in the cytosol. 4-oxalocrotonate tautomerase (EC 5.3.2.6), encoded by BCAH1134_RS15025.
- cis-1,2-dihydroxycyclohexa-3,5-diene-1-carboxylate + Nicotinamide adenine dinucleotide => Catechol + Carbon dioxide + proton + Nicotinamide adenine dinucleotide - reduced in the cytosol. 1,2-dihydrodihydroxybenzoate dehydrogenase (EC 1.3.1.25), encoded by WP_001048432.1.
- 2-Carboxy-2,5-dihydro-5-oxofuran-2-acetate + proton => 5-Oxo-4,5-dihydrofuran-2-acetate + Carbon dioxide in the cytosol. 4-carboxymuconolactone decarboxylase (EC 4.1.1.44), encoded by WP_000536701.1.